A KEGG organism pathway
Organism: Halomicrobium mukohataei (Prokaryotes > Archaea > Methanobacteriota > Halomicrobium) (part 3 of 6)
Genes are placed on KEGG's reference pathway by orthology. The organism may not use every step.

## Reaction sequence 38 (genes listed for only part of it)
Step 9: Mesaconate <=> 2-Methylfumaryl-CoA. Succinyl-CoA + Mesaconate <=> Succinate + 2-Methylfumaryl-CoA (R10904, EC 2.8.3.26). Catalysed by succinyl-CoA:mesaconate CoA transferase: Hmuk_2979.
Step 10: 2-Methylfumaryl-CoA <=> L-erythro-3-Methylmalyl-CoA. L-erythro-3-Methylmalyl-CoA <=> 2-Methylfumaryl-CoA + H2O (R05076, EC 4.2.1.148). Catalysed by 2-methylfumaryl-CoA hydratase: Hmuk_2983.
Step 11: L-erythro-3-Methylmalyl-CoA <=> Glyoxylate. Propanoyl-CoA + Glyoxylate <=> L-erythro-3-Methylmalyl-CoA (R00934, EC 4.1.3.24). Catalysed by beta-methylmalyl-CoA/(S)-malyl-CoA lyase: Hmuk_2984.
Step 12: Glyoxylate + Acetyl-CoA <=> L-Malyl-CoA. Reaction R00473. No gene is listed for this step.
Step 13: L-Malyl-CoA <=> (S)-Malate. Reaction R10612. No gene is listed for this step.
Step 14: (S)-Malate <=> Oxaloacetate. Reaction R00342 (Hmuk_0803), as in step 10 of reaction sequence 1.

## Reaction sequence 39 (genes listed for only part of it)
Step 1: Acetyl-CoA <=> Pyruvate. Reaction R01196 (Hmuk_2160, Hmuk_2161, Hmuk_3087, Hmuk_3088), as in the alternative to steps 1-3 of reaction sequence 33.
Step 2: Pyruvate <=> Phosphoenolpyruvate. ATP + Pyruvate + H2O <=> AMP + Phosphoenolpyruvate + Orthophosphate (R00199, EC 2.7.9.2). Catalysed by pyruvate, water dikinase: Hmuk_2997.
Step 3: Phosphoenolpyruvate <=> Oxaloacetate. Orthophosphate + Oxaloacetate <=> H2O + Phosphoenolpyruvate + CO2 (R00345, EC 4.1.1.31). Catalysed by phosphoenolpyruvate carboxylase: Hmuk_2522.
Step 4: Oxaloacetate <=> (S)-Malate. Reaction R00342 (Hmuk_0803), as in step 10 of reaction sequence 1.
Step 5: (S)-Malate <=> Fumarate. Reaction R01082 (Hmuk_2778), as in step 9 of reaction sequence 1.
Step 6: Fumarate <=> Succinate. Reaction R02164 (Hmuk_1440, Hmuk_2079, Hmuk_2078, Hmuk_2076, Hmuk_2077), as in step 8 of reaction sequence 1.
Step 7: Succinate <=> Succinyl-CoA. Reaction R00405 (Hmuk_2713, Hmuk_2714), as in step 7 of reaction sequence 1.
Step 8: Succinyl-CoA <=> 2-Oxoglutarate. Reaction R01197 (Hmuk_3087, Hmuk_3088), as in the alternative to steps 4-5 of reaction sequence 1.
Step 9: 2-Oxoglutarate <=> Isocitrate. Reaction R00267 (Hmuk_1506), as in step 3 of reaction sequence 1.
Step 10: Isocitrate <=> cis-Aconitate. Reaction R01900 (Hmuk_0597), as in step 2 of reaction sequence 1.
Step 11: cis-Aconitate <=> Citrate. Reaction R01325 (Hmuk_0597), as in step 2 of reaction sequence 1.
Step 12: Citrate <=> (3S)-Citryl-CoA. Reaction R01322. No gene is listed for this step.
Step 13: (3S)-Citryl-CoA <=> Oxaloacetate + Acetyl-CoA. Reaction R00354. No gene is listed for this step.

## Reaction sequence 40 (genes listed for only part of it)
Step 1: Uroporphyrinogen III <=> Precorrin 2. 2 S-Adenosyl-L-methionine + Uroporphyrinogen III <=> 2 S-Adenosyl-L-homocysteine + Precorrin 2 (R03194, EC 2.1.1.107). Catalysed by uroporphyrin-III C-methyltransferase: Hmuk_1104.
Step 2: Precorrin 2 <=> Sirohydrochlorin. Precorrin 2 + NAD+ <=> Sirohydrochlorin + NADH + H+ (R03947, EC 1.3.1.76). Catalysed by precorrin-2 dehydrogenase: Hmuk_1613.
Step 3: Sirohydrochlorin <=> Cobalt-sirohydrochlorin. Sirohydrochlorin + Cobalt ion <=> Cobalt-sirohydrochlorin + 2 H+ (R05807, EC 4.99.1.3). Catalysed by sirohydrochlorin cobaltochelatase: Hmuk_1866, Hmuk_2179.
Step 4: Cobalt-sirohydrochlorin <=> Cobalt-factor III. Cobalt-sirohydrochlorin + S-Adenosyl-L-methionine <=> Cobalt-factor III + S-Adenosyl-L-homocysteine (R05808, EC 2.1.1.151). Catalysed by precorrin-2/cobalt-factor-2 C20-methyltransferase: Hmuk_1873.
Step 5: Cobalt-factor III <=> Cobalt-precorrin 4. S-Adenosyl-L-methionine + Cobalt-factor III + Reduced acceptor <=> S-Adenosyl-L-homocysteine + Cobalt-precorrin 4 + Acceptor (R11580, EC 2.1.1.272). Catalysed by precorrin-3B C17-methyltransferase / cobalt-factor III methyltransferase: Hmuk_1869, Hmuk_1870.
Step 6: Cobalt-precorrin 4 <=> Cobalt-precorrin 5A. Cobalt-precorrin 4 + S-Adenosyl-L-methionine <=> Cobalt-precorrin 5A + S-Adenosyl-L-homocysteine (R05810, EC 2.1.1.271). Catalysed by precorrin-4/cobalt-precorrin-4 C11-methyltransferase: Hmuk_1872.
Step 7: Cobalt-precorrin 5A <=> Cobalt-precorrin 5B. Cobalt-precorrin 5A + H2O <=> Cobalt-precorrin 5B + Acetaldehyde (R07772, EC 3.7.1.12). Catalysed by cobalt-precorrin 5A hydrolase: Hmuk_1871.
Step 8: Cobalt-precorrin 5B <=> Cobalt-precorrin 6. Reaction R07773. No gene is listed for this step.
Step 9: Cobalt-precorrin 6 <=> Cobalt-dihydro-precorrin 6. Reaction R05812. No gene is listed for this step.
Step 10: Cobalt-dihydro-precorrin 6 <=> Cobalt-precorrin 7. Cobalt-dihydro-precorrin 6 + S-Adenosyl-L-methionine <=> Cobalt-precorrin 7 + S-Adenosyl-L-homocysteine + CO2 (R07774, EC 2.1.1.196). Catalysed by cobalt-precorrin-6B (C15)-methyltransferase: Hmuk_1874.
Step 11: Cobalt-precorrin 7 <=> Cobalt-precorrin 8. Cobalt-precorrin 7 + S-Adenosyl-L-methionine <=> Cobalt-precorrin 8 + S-Adenosyl-L-homocysteine (R07775, EC 2.1.1.289). Catalysed by cobalt-precorrin-7 (C5)-methyltransferase: Hmuk_1857.
Step 12: Cobalt-precorrin 8 <=> Cobyrinate (R05814, EC 5.4.99.60). Catalysed by precorrin-8X/cobalt-precorrin-8 methylmutase: Hmuk_1858.
Step 13: Cobyrinate <=> Cob(II)yrinate a,c diamide. Cobyrinate + 2 L-Glutamine + 2 ATP + 2 H2O <=> Cob(II)yrinate a,c diamide + 2 L-Glutamate + 2 ADP + 2 Orthophosphate (R05815, EC 6.3.5.11). Catalysed by cobyrinic acid a,c-diamide synthase: Hmuk_1855.

## Reaction sequence 41 (genes listed for only part of it)
Step 1: alpha-D-Glucose <=> alpha-D-Glucose 6-phosphate. ATP + alpha-D-Glucose <=> ADP + alpha-D-Glucose 6-phosphate (R01786, EC 2.7.1.2). Catalysed by glucokinase: Hmuk_2058, Hmuk_2511.
Step 2: alpha-D-Glucose 6-phosphate <=> D-Fructose 6-phosphate (R13199, EC 5.3.1.9). Catalysed by glucose-6-phosphate isomerase: Hmuk_1318.
Step 3: D-Fructose 6-phosphate <=> D-Fructose 1,6-bisphosphate. Reaction R00756 or R05805. No gene is listed for this step.
Step 4: D-Fructose 1,6-bisphosphate <=> Glycerone phosphate + D-Glyceraldehyde 3-phosphate (R01068, EC 4.1.2.13). Catalysed by fructose-bisphosphate aldolase, class I: Hmuk_2663, Hmuk_2911; fructose-bisphosphate aldolase / 2-amino-3,7-dideoxy-D-threo-hept-6-ulosonate synthase: Hmuk_3036.
Step 5: Glycerone phosphate <=> D-Glyceraldehyde 3-phosphate. Reaction R01015 (Hmuk_2370), as in step 1 of reaction sequence 7.
Step 6: D-Glyceraldehyde 3-phosphate <=> 3-Phospho-D-glyceroyl phosphate. Reaction R01061 (Hmuk_0659, Hmuk_0529), as in step 2 of reaction sequence 7. Alternatively: Reaction R01063 (Hmuk_0529), as in step 2 of reaction sequence 7.
Step 7: 3-Phospho-D-glyceroyl phosphate <=> 3-Phospho-D-glycerate. Reaction R01512 (Hmuk_0534), as in step 3 of reaction sequence 7.
Step 8: 3-Phospho-D-glycerate <=> 2-Phospho-D-glycerate. Reaction R01518 (Hmuk_1492), as in step 4 of reaction sequence 7.
Step 9: 2-Phospho-D-glycerate <=> Phosphoenolpyruvate. Reaction R00658 (Hmuk_2598), as in step 5 of reaction sequence 7.
Step 10: Phosphoenolpyruvate <=> Pyruvate. Reaction R00200 (Hmuk_2510), as in step 6 of reaction sequence 7.

## Reaction sequence 42 (genes listed for only part of it)
Step 1: CO2 + D-Ribulose 1,5-bisphosphate <=> 3-Phospho-D-glycerate. D-Ribulose 1,5-bisphosphate + CO2 + H2O <=> 2 3-Phospho-D-glycerate (R00024, EC 4.1.1.39). Catalysed by ribulose-bisphosphate carboxylase large chain: Hmuk_2766.
Step 2: 3-Phospho-D-glycerate <=> 3-Phospho-D-glyceroyl phosphate. Reaction R01512 (Hmuk_0534), as in step 3 of reaction sequence 7.
Step 3: 3-Phospho-D-glyceroyl phosphate <=> D-Glyceraldehyde 3-phosphate. Reaction R01061 (Hmuk_0659, Hmuk_0529), as in step 2 of reaction sequence 7. Alternatively: Reaction R01063 (Hmuk_0529), as in step 2 of reaction sequence 7.
Step 4: D-Glyceraldehyde 3-phosphate <=> Glycerone phosphate. Reaction R01015 (Hmuk_2370), as in step 1 of reaction sequence 7.
Step 5: D-Glyceraldehyde 3-phosphate + Glycerone phosphate <=> D-Fructose 1,6-bisphosphate. Reaction R01068 (Hmuk_2663, Hmuk_2911, Hmuk_3036), as in step 4 of reaction sequence 41.
Step 6: D-Fructose 1,6-bisphosphate <=> D-Fructose 6-phosphate. D-Fructose 1,6-bisphosphate + H2O <=> D-Fructose 6-phosphate + Orthophosphate (R00762, EC 3.1.3.11). Catalysed by fructose-1,6-bisphosphatase I: Hmuk_2912.
Step 7: D-Fructose 6-phosphate + D-Glyceraldehyde 3-phosphate <=> D-Erythrose 4-phosphate + D-Xylulose 5-phosphate. Reaction R01067. No gene is listed for this step.
Step 8: D-Erythrose 4-phosphate + Glycerone phosphate <=> Sedoheptulose 1,7-bisphosphate. Sedoheptulose 1,7-bisphosphate <=> Glycerone phosphate + D-Erythrose 4-phosphate (R01829, EC 4.1.2.13). Catalysed by fructose-bisphosphate aldolase, class I: Hmuk_2663, Hmuk_2911.
Step 9: From the product of step 7: D-Erythrose 4-phosphate + D-Fructose 6-phosphate <=> Sedoheptulose 7-phosphate + D-Glyceraldehyde 3-phosphate. Reaction R08575. No gene is listed for this step.
Step 10: From the product of step 8: Sedoheptulose 1,7-bisphosphate <=> Sedoheptulose 7-phosphate. Reaction R01845. No gene is listed for this step.
Step 11: Sedoheptulose 7-phosphate + D-Glyceraldehyde 3-phosphate <=> D-Ribose 5-phosphate + D-Xylulose 5-phosphate. Reaction R01641. No gene is listed for this step.
Step 12: D-Ribose 5-phosphate <=> D-Ribulose 5-phosphate (R01056, EC 5.3.1.6). Catalysed by ribose 5-phosphate isomerase A: Hmuk_1135.
Step 13: From the product of step 11: D-Xylulose 5-phosphate <=> D-Ribulose 5-phosphate. Reaction R01529. No gene is listed for this step.
Step 14: D-Ribulose 5-phosphate <=> D-Ribulose 1,5-bisphosphate. Reaction R01523. No gene is listed for this step.

## Reaction sequence 43 (genes listed for only part of it)
Step 1: L-Aspartate <=> 4-Phospho-L-aspartate. Reaction R00480 (Hmuk_0758), as in step 1 of reaction sequence 11.
Step 2: 4-Phospho-L-aspartate <=> L-Aspartate 4-semialdehyde. Reaction R02291 (Hmuk_2563), as in step 2 of reaction sequence 11.
Step 3: L-Aspartate 4-semialdehyde <=> (2S,4S)-4-Hydroxy-2,3,4,5-tetrahydrodipicolinate. L-Aspartate 4-semialdehyde + Pyruvate <=> (2S,4S)-4-Hydroxy-2,3,4,5-tetrahydrodipicolinate + H2O (R10147, EC 4.3.3.7). Catalysed by 4-hydroxy-tetrahydrodipicolinate synthase: Hmuk_2117, Hmuk_3171.
Step 4: (2S,4S)-4-Hydroxy-2,3,4,5-tetrahydrodipicolinate <=> 2,3,4,5-Tetrahydrodipicolinate. 2,3,4,5-Tetrahydrodipicolinate + NAD+ + H2O <=> (2S,4S)-4-Hydroxy-2,3,4,5-tetrahydrodipicolinate + NADH + H+ (R04198, EC 1.17.1.8). Catalysed by 4-hydroxy-tetrahydrodipicolinate reductase: Hmuk_3170. Alternatively: 2,3,4,5-Tetrahydrodipicolinate + NADP+ + H2O <=> (2S,4S)-4-Hydroxy-2,3,4,5-tetrahydrodipicolinate + NADPH + H+ (R04199, EC 1.17.1.8). Catalysed by 4-hydroxy-tetrahydrodipicolinate reductase: Hmuk_3170.
Step 5: 2,3,4,5-Tetrahydrodipicolinate <=> N-Succinyl-2-L-amino-6-oxoheptanedioate. Succinyl-CoA + 2,3,4,5-Tetrahydrodipicolinate + H2O <=> CoA + N-Succinyl-2-L-amino-6-oxoheptanedioate (R04365, EC 2.3.1.117). Catalysed by 2,3,4,5-tetrahydropyridine-2,6-dicarboxylate N-succinyltransferase: Hmuk_3168.
Step 6: N-Succinyl-2-L-amino-6-oxoheptanedioate <=> N-Succinyl-LL-2,6-diaminoheptanedioate. Reaction R04475. No gene is listed for this step.
Step 7: N-Succinyl-LL-2,6-diaminoheptanedioate <=> LL-2,6-Diaminoheptanedioate. N-Succinyl-LL-2,6-diaminoheptanedioate + H2O <=> Succinate + LL-2,6-Diaminoheptanedioate (R02734, EC 3.5.1.18). Catalysed by succinyl-diaminopimelate desuccinylase: Hmuk_3165.
Step 8: LL-2,6-Diaminoheptanedioate <=> meso-2,6-Diaminoheptanedioate. Reaction R02735. No gene is listed for this step.
Step 9: meso-2,6-Diaminoheptanedioate <=> L-Lysine. meso-2,6-Diaminoheptanedioate <=> L-Lysine + CO2 (R00451, EC 4.1.1.20). Catalysed by diaminopimelate decarboxylase: Hmuk_3166.

## Reaction sequence 44 (genes listed for only part of it)
Step 1: L-Aspartate <=> 4-Phospho-L-aspartate. Reaction R00480 (Hmuk_0758), as in step 1 of reaction sequence 11.
Step 2: 4-Phospho-L-aspartate <=> L-Aspartate 4-semialdehyde. Reaction R02291 (Hmuk_2563), as in step 2 of reaction sequence 11.
Step 3: L-Aspartate 4-semialdehyde <=> L-Homoserine. Reaction R01773 (Hmuk_0498), as in step 3 of reaction sequence 11. Alternatively: Reaction R01775 (Hmuk_0498), as in step 3 of reaction sequence 11.
Step 4: L-Homoserine <=> O-Succinyl-L-homoserine. Succinyl-CoA + L-Homoserine <=> CoA + O-Succinyl-L-homoserine (R01777, EC 2.3.1.46). Catalysed by homoserine O-acetyltransferase/O-succinyltransferase: Hmuk_1097.
Step 5: O-Succinyl-L-homoserine <=> L-Cystathionine. Reaction R03260. No gene is listed for this step.
Step 6: From the product of step 3: L-Homoserine <=> O-Phospho-L-homoserine. Reaction R01771 (Hmuk_1644), as in step 4 of reaction sequence 11.
Step 7: O-Phospho-L-homoserine <=> L-Cystathionine. Reaction R13363. No gene is listed for this step.
Step 8: L-Cystathionine <=> L-Homocysteine. Reaction R01286. No gene is listed for this step.
Step 9: L-Homocysteine <=> L-Methionine. 5-Methyltetrahydropteroyltri-L-glutamate + L-Homocysteine <=> Tetrahydropteroyltri-L-glutamate + L-Methionine (R04405, EC 2.1.1.14). Catalysed by 5-methyltetrahydropteroyltriglutamate--homocysteine methyltransferase: Hmuk_2667, Hmuk_2668.

## Reaction sequence 45 (genes listed for only part of it)
Step 1: L-Glutamyl-tRNA(Glu) <=> (S)-4-Amino-5-oxopentanoate. L-Glutamyl-tRNA(Glu) + NADPH + H+ <=> (S)-4-Amino-5-oxopentanoate + tRNA(Glu) + NADP+ (R04109, EC 1.2.1.70). Catalysed by glutamyl-tRNA reductase: Hmuk_1612.
Step 2: (S)-4-Amino-5-oxopentanoate <=> 5-Aminolevulinate. 5-Aminolevulinate <=> (S)-4-Amino-5-oxopentanoate (R02272, EC 5.4.3.8). Catalysed by glutamate-1-semialdehyde 2,1-aminomutase: Hmuk_0914.
Step 3: 5-Aminolevulinate <=> Porphobilinogen. 2 5-Aminolevulinate <=> Porphobilinogen + 2 H2O (R00036, EC 4.2.1.24). Catalysed by porphobilinogen synthase: Hmuk_0925.
Step 4: Porphobilinogen <=> Hydroxymethylbilane. 4 Porphobilinogen + H2O <=> Hydroxymethylbilane + 4 Ammonia (R00084, EC 2.5.1.61). Catalysed by hydroxymethylbilane synthase: Hmuk_1105.
Step 5: Hydroxymethylbilane <=> Uroporphyrinogen III. Hydroxymethylbilane <=> Uroporphyrinogen III + H2O (R03165, EC 4.2.1.75). Catalysed by uroporphyrinogen-III synthase: Hmuk_1103.
Step 6: Uroporphyrinogen III <=> Precorrin 2. Reaction R03194 (Hmuk_1104), as in step 1 of reaction sequence 40.
Step 7: Precorrin 2 <=> Sirohydrochlorin. Reaction R03947 (Hmuk_1613), as in step 2 of reaction sequence 40.
Step 8: Sirohydrochlorin <=> Siroheme. Reaction R02864. No gene is listed for this step.

## Reaction sequence 46 (genes listed for only part of it)
Step 1: Uroporphyrinogen III <=> Precorrin 2. Reaction R03194 (Hmuk_1104), as in step 1 of reaction sequence 40.
Step 2: Precorrin 2 <=> Precorrin 3A. S-Adenosyl-L-methionine + Precorrin 2 <=> S-Adenosyl-L-homocysteine + Precorrin 3A + H+ (R03948, EC 2.1.1.130). Catalysed by precorrin-2/cobalt-factor-2 C20-methyltransferase: Hmuk_1873.
Step 3: Precorrin 3A <=> Precorrin 3B. Reaction R05217. No gene is listed for this step.
Step 4: Precorrin 3B <=> Precorrin 4. S-Adenosyl-L-methionine + Precorrin 3B <=> S-Adenosyl-L-homocysteine + Precorrin 4 (R05180, EC 2.1.1.131). Catalysed by precorrin-3B C17-methyltransferase / cobalt-factor III methyltransferase: Hmuk_1869, Hmuk_1870.
Step 5: Precorrin 4 <=> Precorrin 5. S-Adenosyl-L-methionine + Precorrin 4 <=> S-Adenosyl-L-homocysteine + Precorrin 5 (R05181, EC 2.1.1.133). Catalysed by precorrin-4/cobalt-precorrin-4 C11-methyltransferase: Hmuk_1872.
Step 6: Precorrin 5 <=> Precorrin 6X. Reaction R05219. No gene is listed for this step.
Step 7: Precorrin 6X <=> Precorrin 6Y. Reaction R05150. No gene is listed for this step.
Step 8: Precorrin 6Y <=> Precorrin 8X. Reaction R05149. No gene is listed for this step.
Step 9: Precorrin 8X <=> Hydrogenobyrinate (R05177, EC 5.4.99.61). Catalysed by precorrin-8X/cobalt-precorrin-8 methylmutase: Hmuk_1858.
Step 10: Hydrogenobyrinate <=> Hydrogenobyrinate a,c diamide. Hydrogenobyrinate + 2 L-Glutamine + 2 ATP + 2 H2O <=> Hydrogenobyrinate a,c diamide + 2 Orthophosphate + 2 L-Glutamate + 2 ADP (R05224, EC 6.3.5.9). Catalysed by cobyrinic acid a,c-diamide synthase: Hmuk_1855.
Step 11: Hydrogenobyrinate a,c diamide <=> Cob(II)yrinate a,c diamide. Hydrogenobyrinate a,c diamide + Cobalt ion + ATP + H2O <=> Cob(II)yrinate a,c diamide + Orthophosphate + ADP + H+ (R05227, EC 6.6.1.2). Catalysed by cobaltochelatase CobN: Hmuk_1859.

## Reaction sequence 47 (genes listed for only part of it)
Step 1: GTP <=> Formamidopyrimidine nucleoside triphosphate. GTP + H2O <=> Formamidopyrimidine nucleoside triphosphate (R00428, EC 3.5.4.16). Catalysed by GTP cyclohydrolase IA: Hmuk_0592.
Step 2: Formamidopyrimidine nucleoside triphosphate <=> 2,5-Diaminopyrimidine nucleoside triphosphate. Formamidopyrimidine nucleoside triphosphate + H2O <=> 2,5-Diaminopyrimidine nucleoside triphosphate + Formate (R05046, EC 3.5.4.16). Catalysed by GTP cyclohydrolase IA: Hmuk_0592.
Step 3: 2,5-Diaminopyrimidine nucleoside triphosphate <=> 2,5-Diamino-6-(5'-triphosphoryl-3',4'-trihydroxy-2'-oxopentyl)-amino-4-oxopyrimidine (R05048, EC 3.5.4.16). Catalysed by GTP cyclohydrolase IA: Hmuk_0592.
Step 4: 2,5-Diamino-6-(5'-triphosphoryl-3',4'-trihydroxy-2'-oxopentyl)-amino-4-oxopyrimidine <=> 7,8-Dihydroneopterin 3'-triphosphate. 7,8-Dihydroneopterin 3'-triphosphate + H2O <=> 2,5-Diamino-6-(5'-triphosphoryl-3',4'-trihydroxy-2'-oxopentyl)-amino-4-oxopyrimidine (R04639, EC 3.5.4.16). Catalysed by GTP cyclohydrolase IA: Hmuk_0592.
Step 5: 7,8-Dihydroneopterin 3'-triphosphate <=> 6-Carboxy-5,6,7,8-tetrahydropterin. 7,8-Dihydroneopterin 3'-triphosphate + H2O <=> 6-Carboxy-5,6,7,8-tetrahydropterin + Acetaldehyde + Triphosphate (R09959, EC 4.1.2.50). Catalysed by 6-pyruvoyltetrahydropterin/6-carboxytetrahydropterin synthase: Hmuk_0590.
Step 6: 6-Carboxy-5,6,7,8-tetrahydropterin <=> 7-Carboxy-7-carbaguanine. 6-Carboxy-5,6,7,8-tetrahydropterin <=> 7-Carboxy-7-carbaguanine + Ammonia (R10002, EC 4.3.99.3). Catalysed by 7-carboxy-7-deazaguanine synthase: Hmuk_0591.
Step 7: 7-Carboxy-7-carbaguanine <=> 7-Cyano-7-carbaguanine. 2 ATP + Ammonia + 7-Carboxy-7-carbaguanine <=> 2 AMP + 2 Diphosphate + 7-Cyano-7-carbaguanine (R09978, EC 6.3.4.20). Catalysed by 7-cyano-7-deazaguanine synthase: Hmuk_0593.
Step 8: 7-Cyano-7-carbaguanine <=> 7-Aminomethyl-7-carbaguanine. Reaction R07605. No gene is listed for this step.

## Reaction sequence 48 (genes listed for only part of it)
Step 1: Chorismate <=> Isochorismate (R01717, EC 5.4.4.2). Catalysed by menaquinone-specific isochorismate synthase: Hmuk_0041.
Step 2: Isochorismate <=> 2-Succinyl-5-enolpyruvyl-6-hydroxy-3-cyclohexene-1-carboxylate. Isochorismate + 2-Oxoglutarate <=> 2-Succinyl-5-enolpyruvyl-6-hydroxy-3-cyclohexene-1-carboxylate + CO2 (R08165, EC 2.2.1.9). Catalysed by 2-succinyl-5-enolpyruvyl-6-hydroxy-3-cyclohexene-1-carboxylate synthase: Hmuk_2535.
Step 3: 2-Succinyl-5-enolpyruvyl-6-hydroxy-3-cyclohexene-1-carboxylate <=> (1R,6R)-6-Hydroxy-2-succinylcyclohexa-2,4-diene-1-carboxylate. Reaction R08166. No gene is listed for this step.
Step 4: (1R,6R)-6-Hydroxy-2-succinylcyclohexa-2,4-diene-1-carboxylate <=> 2-Succinylbenzoate. 2-Succinylbenzoate + H2O <=> (1R,6R)-6-Hydroxy-2-succinylcyclohexa-2,4-diene-1-carboxylate (R04031, EC 4.2.1.113). Catalysed by o-succinylbenzoate synthase: Hmuk_2249.
Step 5: 2-Succinylbenzoate <=> 2-Succinylbenzoyl-CoA. ATP + 2-Succinylbenzoate + CoA <=> AMP + Diphosphate + 2-Succinylbenzoyl-CoA (R04030, EC 6.2.1.26). Catalysed by o-succinylbenzoate---CoA ligase: Hmuk_2248.
Step 6: 2-Succinylbenzoyl-CoA <=> 1,4-Dihydroxy-2-naphthoyl-CoA. 2-Succinylbenzoyl-CoA <=> 1,4-Dihydroxy-2-naphthoyl-CoA + H2O (R07263, EC 4.1.3.36). Catalysed by naphthoate synthase: Hmuk_2252.
Step 7: 1,4-Dihydroxy-2-naphthoyl-CoA <=> 1,4-Dihydroxy-2-naphthoate. Reaction R07262. No gene is listed for this step.
Step 8: 1,4-Dihydroxy-2-naphthoate + all-trans-Polyprenyl diphosphate <=> Demethylmenaquinol. all-trans-Polyprenyl diphosphate + 1,4-Dihydroxy-2-naphthoate <=> Demethylmenaquinol + Diphosphate + CO2 (R10757, EC 2.5.1.74). Catalysed by 1,4-dihydroxy-2-naphthoate polyprenyltransferase: Hmuk_2250.
Step 9: Demethylmenaquinol <=> Menaquinol. Reaction R09736. No gene is listed for this step.

## Reaction sequence 49 (genes listed for only part of it)
Step 1: Cob(II)yrinate a,c diamide <=> Adenosyl cobyrinate a,c diamide. 2 ATP + 2 Cob(II)yrinate a,c diamide + [Reduced NADPH---hemoprotein reductase] <=> 2 Triphosphate + 2 Adenosyl cobyrinate a,c diamide + [Oxidized NADPH---hemoprotein reductase] (R12184, EC 2.5.1.17). Catalysed by cob(I)alamin adenosyltransferase: Hmuk_1904; cob(I)alamin adenosyltransferase: Hmuk_0139.
Step 2: Adenosyl cobyrinate a,c diamide <=> Adenosyl cobyrinate hexaamide. Adenosyl cobyrinate a,c diamide + 4 L-Glutamine + 4 ATP + 4 H2O <=> Adenosyl cobyrinate hexaamide + 4 L-Glutamate + 4 Orthophosphate + 4 ADP (R05225, EC 6.3.5.10). Catalysed by adenosylcobyric acid synthase: Hmuk_1854.
Step 3: Adenosyl cobyrinate hexaamide <=> Adenosyl cobinamide. ATP + Adenosyl cobyrinate hexaamide + (R)-1-Aminopropan-2-ol <=> ADP + Orthophosphate + Adenosyl cobinamide (R07302, EC 6.3.1.10). Catalysed by adenosylcobinamide-phosphate synthase: Hmuk_0144.
Step 4: Adenosyl cobinamide <=> Adenosyl cobinamide phosphate. Reaction R05221 or R06558. No gene is listed for this step.
  Alternative to steps 3-4: Adenosyl cobyrinate hexaamide <=> Adenosyl cobinamide phosphate. Adenosyl cobyrinate hexaamide + D-1-Aminopropan-2-ol O-phosphate + ATP <=> Adenosyl cobinamide phosphate + ADP + Orthophosphate (R06529, EC 6.3.1.10). Catalysed by adenosylcobinamide-phosphate synthase: Hmuk_0144.
Step 5: Adenosyl cobinamide phosphate <=> Adenosine-GDP-cobinamide. Adenosyl cobinamide phosphate + GTP <=> Adenosine-GDP-cobinamide + Diphosphate (R05222, EC 2.7.7.62). Catalysed by adenosylcobinamide-phosphate guanylyltransferase: Hmuk_0142.
Step 6: New starting compound: Dimethylbenzimidazole <=> N1-(5-Phospho-alpha-D-ribosyl)-5,6-dimethylbenzimidazole. Reaction R04148. No gene is listed for this step.
Step 7: N1-(5-Phospho-alpha-D-ribosyl)-5,6-dimethylbenzimidazole <=> alpha-Ribazole. Reaction R04594. No gene is listed for this step.
Step 8: Adenosine-GDP-cobinamide + alpha-Ribazole <=> Cobamide coenzyme. Cobamide coenzyme + GMP <=> Adenosine-GDP-cobinamide + alpha-Ribazole (R05223, EC 2.7.8.26). Catalysed by adenosylcobinamide-GDP ribazoletransferase: Hmuk_0143.

## Reaction sequence 50 (genes listed for only part of it)
Step 1: Phosphoenolpyruvate + D-Erythrose 4-phosphate <=> 2-Dehydro-3-deoxy-D-arabino-heptonate 7-phosphate. Reaction R01826. No gene is listed for this step.
Step 2: 2-Dehydro-3-deoxy-D-arabino-heptonate 7-phosphate <=> 3-Dehydroquinate. Reaction R03083. No gene is listed for this step.
Step 3: 3-Dehydroquinate <=> 3-Dehydroshikimate. 3-Dehydroquinate <=> 3-Dehydroshikimate + H2O (R03084, EC 4.2.1.10). Catalysed by 3-dehydroquinate dehydratase I: Hmuk_3033.
Step 4: 3-Dehydroshikimate <=> Shikimate. Shikimate + NADP+ <=> 3-Dehydroshikimate + NADPH + H+ (R02413, EC 1.1.1.25). Catalysed by shikimate dehydrogenase: Hmuk_2932.
Step 5: Shikimate <=> Shikimate 3-phosphate. ATP + Shikimate <=> ADP + Shikimate 3-phosphate (R02412, EC 2.7.1.71). Catalysed by shikimate kinase: Hmuk_2348.
Step 6: Shikimate 3-phosphate <=> 5-O-(1-Carboxyvinyl)-3-phosphoshikimate. Phosphoenolpyruvate + Shikimate 3-phosphate <=> Orthophosphate + 5-O-(1-Carboxyvinyl)-3-phosphoshikimate (R03460, EC 2.5.1.19). Catalysed by 3-phosphoshikimate 1-carboxyvinyltransferase: Hmuk_2641.
Step 7: 5-O-(1-Carboxyvinyl)-3-phosphoshikimate <=> Chorismate. 5-O-(1-Carboxyvinyl)-3-phosphoshikimate <=> Chorismate + Orthophosphate (R01714, EC 4.2.3.5). Catalysed by chorismate synthase: Hmuk_2640.

## Reaction sequence 51 (genes listed for only part of it)
Step 1: Glycine <=> L-Serine. 5,10-Methylenetetrahydrofolate + Glycine + H2O <=> Tetrahydrofolate + L-Serine (R00945, EC 2.1.2.1). Catalysed by glycine hydroxymethyltransferase: Hmuk_2216, Hmuk_2892.
Step 2: L-Serine <=> Hydroxypyruvate. Reaction R00588. No gene is listed for this step.
Step 3: Hydroxypyruvate <=> D-Glycerate. Reaction R01388. No gene is listed for this step.
Step 4: D-Glycerate <=> 2-Phospho-D-glycerate. D-Glycerate + ATP <=> 2-Phospho-D-glycerate + ADP (R08572, EC 2.7.1.165). Catalysed by glycerate 2-kinase: Hmuk_3413.
Step 5: 2-Phospho-D-glycerate <=> Phosphoenolpyruvate. Reaction R00658 (Hmuk_2598), as in step 5 of reaction sequence 7.
Step 6: Phosphoenolpyruvate <=> Oxaloacetate. Reaction R00345 (Hmuk_2522), as in step 3 of reaction sequence 39.
Step 7: Oxaloacetate <=> (S)-Malate. Reaction R00342 (Hmuk_0803), as in step 10 of reaction sequence 1.
Step 8: (S)-Malate <=> L-Malyl-CoA. Reaction R01256. No gene is listed for this step.
Step 9: L-Malyl-CoA <=> Glyoxylate. Reaction R00473. No gene is listed for this step.
Step 10: Glyoxylate <=> Glycine. Reaction R00588. No gene is listed for this step.

## Reaction sequence 52
Step 1: L-Aspartate <=> Iminoaspartate. L-Aspartate + Oxygen <=> Iminoaspartate + Hydrogen peroxide (R00481, EC 1.4.3.16). Catalysed by L-aspartate oxidase: Hmuk_1496.
Step 2: Iminoaspartate <=> Quinolinate. Quinolinate + 2 H2O + Orthophosphate <=> Iminoaspartate + Glycerone phosphate (R04292, EC 2.5.1.72). Catalysed by quinolinate synthase: Hmuk_1497.
Step 3: Quinolinate <=> Nicotinate D-ribonucleotide. Nicotinate D-ribonucleotide + Diphosphate + CO2 <=> Quinolinate + 5-Phospho-alpha-D-ribose 1-diphosphate (R03348, EC 2.4.2.19). Catalysed by nicotinate-nucleotide pyrophosphorylase (carboxylating): Hmuk_1495.
Step 4: Nicotinate D-ribonucleotide <=> Deamino-NAD+. ATP + Nicotinate D-ribonucleotide <=> Diphosphate + Deamino-NAD+ (R03005, EC 2.7.7.1). Catalysed by nicotinamide-nucleotide adenylyltransferase: Hmuk_3200.
Step 5: Deamino-NAD+ <=> NAD+. ATP + Deamino-NAD+ + Ammonia <=> AMP + Diphosphate + NAD+ (R00189, EC 6.3.1.5). Catalysed by NAD+ synthase: Hmuk_1161, Hmuk_1168.

## Reaction sequence 53 (genes listed for only part of it)
Step 1: D-Galactonate <=> 2-Dehydro-3-deoxy-D-galactonate. D-Galactonate <=> 2-Dehydro-3-deoxy-D-galactonate + H2O (R03033, EC 4.2.1.140, 4.2.1.6). Catalysed by galactonate dehydratase: Hmuk_0100, Hmuk_0120, Hmuk_0122; gluconate/galactonate dehydratase: Hmuk_0321, Hmuk_2254.
Step 2: 2-Dehydro-3-deoxy-D-galactonate <=> 2-Dehydro-3-deoxy-6-phospho-D-galactonate. Reaction R03387. No gene is listed for this step.
Step 3: 2-Dehydro-3-deoxy-6-phospho-D-galactonate <=> D-Glyceraldehyde 3-phosphate. 2-Dehydro-3-deoxy-6-phospho-D-galactonate <=> Pyruvate + D-Glyceraldehyde 3-phosphate (R01064, EC 4.1.2.55). Catalysed by 2-dehydro-3-deoxy-phosphogluconate/2-dehydro-3-deoxy-6-phosphogalactonate aldolase: Hmuk_1228.
Step 4: D-Glyceraldehyde 3-phosphate <=> 3-Phospho-D-glyceroyl phosphate. Reaction R01061 (Hmuk_0659, Hmuk_0529), as in step 2 of reaction sequence 7. Alternatively: Reaction R01063 (Hmuk_0529), as in step 2 of reaction sequence 7.
Step 5: 3-Phospho-D-glyceroyl phosphate <=> 3-Phospho-D-glycerate. Reaction R01512 (Hmuk_0534), as in step 3 of reaction sequence 7.

## Reaction sequence 54 (genes listed for only part of it)
Step 1: GTP <=> 2,5-Diamino-6-(5-phospho-D-ribosylamino)pyrimidin-4(3H)-one. Reaction R00425. No gene is listed for this step.
Step 2: 2,5-Diamino-6-(5-phospho-D-ribosylamino)pyrimidin-4(3H)-one => 2,5-Diamino-6-(5-phospho-D-ribitylamino)pyrimidin-4(3H)-one. 2,5-Diamino-6-(5-phospho-D-ribosylamino)pyrimidin-4(3H)-one + NADH + H+ <=> 2,5-Diamino-6-(5-phospho-D-ribitylamino)pyrimidin-4(3H)-one + NAD+ (R09375, EC 1.1.1.302). Catalysed by 2,5-diamino-6-(ribosylamino)-4(3H)-pyrimidinone 5'-phosphate reductase: Hmuk_2416. Alternatively: 2,5-Diamino-6-(5-phospho-D-ribosylamino)pyrimidin-4(3H)-one + NADPH + H+ <=> 2,5-Diamino-6-(5-phospho-D-ribitylamino)pyrimidin-4(3H)-one + NADP+ (R09376, EC 1.1.1.302). Catalysed by 2,5-diamino-6-(ribosylamino)-4(3H)-pyrimidinone 5'-phosphate reductase: Hmuk_2416.
Step 3: 2,5-Diamino-6-(5-phospho-D-ribitylamino)pyrimidin-4(3H)-one <=> 5-Amino-6-(5'-phospho-D-ribitylamino)uracil. Reaction R09377. No gene is listed for this step.
Step 4: 5-Amino-6-(5'-phospho-D-ribitylamino)uracil <=> 5-Amino-6-(1-D-ribitylamino)uracil. Reaction R07280. No gene is listed for this step.

Name of this pathway: Metabolic pathways - Halomicrobium mukohataei
KEGG pathway hmu01100
